HS (PaulineGHG/aucomana): 6-hydroxymethyl-dihydropterin diphosphate biosynthesis III (Chlamydia)
Organism: an organism or community that the file does not name
3 reactions and 5 genes.

1. GTP cyclohydrolase II
   3 H2O + GTP -> 2 H+ + diphosphate + 2,5-diamino-6-(5-phospho-D-ribosylamino)pyrimidin-4(3H)-one + formate  (cytosol)
   Genes: (EcHS_A3219) or (EcHS_A1388)

2. dihydroneopterin aldolase
   D-erythro-7,8-dihydroneopterin -> 6-(hydroxymethyl)-7,8-dihydropterin + glycolaldehyde  (cytosol)
   Genes: (EcHS_A3236) or (EcHS_A2453)

3. 2-amino-4-hydroxy-6- hydroxymethyldihydropteridine pyrophosphokinase
   6-(hydroxymethyl)-7,8-dihydropterin + ATP -> H+ + (7,8-dihydropterin-6-yl)methyl diphosphate + AMP  (cytosol)
   Genes: EcHS_A0145